Phosphatidylethanolamine Biosynthesis PE(22:5(4Z,7Z,10Z,13Z,16Z)/20:0) (PW168784)

Organism: Rattus norvegicus
Category: Metabolic
Propagated by homology from PW016635

Summary:
Phosphatidylethanolamines (PE) are a class of phospholipids that incorporate a phosphoric acid headgroup into a diacylglycerol backbone. They are the second most abundant phospholipid in eukaryotic cell membranes, and contrary to phosphatidylcholine, it is concentrated with phosphatidylserine in the cell membrane's inner leaflet. In Homo sapiens, there exist two phosphatidylethanolamine biosynthesis pathways. In the visualization, all enzymes that are dark green in colour are membrane-localized. The first pathway synthesizes phosphatidylethanolamine from ethanolamine via the Kennedy pathway. First, the cytosol-localized enzyme choline/ethanolamine kinase catalyzes the conversion of choline into phosphocholine. Second, choline-phosphate cytidylyltransferase, localized to the endoplasmic reticulum membrane, catalyzes the conversion of phosphocholine to CDP-choline. Last, choline/ethanolaminephosphotransferase catalyzes phosphatidylcholine biosynthesis from CDP-choline. It requires either magnesium or manganese ions as cofactors. Phosphatidylethanolamine is also synthesized from phosphatidylserine at the mitochondrial inner membrane by phosphatidylserine decarboxylase. Phosphatidylserine, itself, is synthesized using a base-exchange reaction with phosphatidylcholine. This reaction is catalyzed by phosphatidylserine synthase which is located in the endoplasmic reticulum membrane.

Reactions among these elements:
1. Ethanolamine + Adenosine triphosphate => O-Phosphoethanolamine + Adenosine diphosphate + Hydrogen Ion; catalyst: Choline/ethanolamine kinase (Chka)
2. CDP-ethanolamine + DG(22:5(4Z,7Z,10Z,13Z,16Z)/20:0/0:0) => Cytidine monophosphate + PE(22:5(4Z,7Z,10Z,13Z,16Z)/20:0); catalyst: Choline/ethanolaminephosphotransferase
3. PC(22:5(4Z,7Z,10Z,13Z,16Z)/20:0) + L-Serine => Choline + PS(22:5(4Z,7Z,10Z,13Z,16Z)/20:0); catalyst: Phosphatidylserine synthase
4. PS(22:5(4Z,7Z,10Z,13Z,16Z)/20:0) => PE(22:5(4Z,7Z,10Z,13Z,16Z)/20:0) + Carbon dioxide; catalyst: Phosphatidylserine decarboxylase

Proteins:
Choline/ethanolamine kinase; Choline-phosphate cytidylyltransferase B; PhosphatidylSerine SYnthase; Choline/EthanolaminePhosphoTransferase

Genes in the diagram:
Etnk2, Pcyt1b, Ptdss1, Pisd, Selenoi

Metabolites:
Adenosine diphosphate; Adenosine triphosphate; Carbon dioxide; CDP-ethanolamine; Choline; Cytidine monophosphate; Cytidine triphosphate; DG(22:5(4Z,7Z,10Z,13Z,16Z)/20:0/0:0); Ethanolamine; Hydrogen Ion; L-Serine; O-Phosphoethanolamine; PC(22:5(4Z,7Z,10Z,13Z,16Z)/20:0); PE(22:5(4Z,7Z,10Z,13Z,16Z)/20:0); Phosphatidylcholine; PS(22:5(4Z,7Z,10Z,13Z,16Z)/20:0); Pyrophosphate